One subsystem of KBase model GCF_001553605.1, a genome-scale metabolic model of Desulfovibrio fairfieldensis: 6 reactions and 7 genes.
The model file names no subsystems; reactions are grouped by the subsystem or pathway that their identifiers have in BiGG, VMH, KEGG or MetaCyc, so a group may be only a fragment of its pathway.

1. dTTP:alpha-D-glucose-1-phosphate thymidylyltransferase, EC 2.7.7.24
   Glucose-1-phosphate + TTP ⇌ PPi + dTDPglucose  (cytosol)
   Genes: AXF13_RS07130

2. dTDPglucose 4,6-hydro-lyase, EC 4.2.1.46
   dTDPglucose → H2O + dTDP-4-oxo-6-deoxy-D-glucose  (cytosol)
   Genes: AXF13_RS07125

3. dTDP-4-dehydro-6-deoxy-D-glucose 3,5-epimerase, EC 5.1.3.13
   dTDP-4-oxo-6-deoxy-D-glucose ⇌ dTDP-4-oxo-L-rhamnose  (cytosol)
   Genes: AXF13_RS07135 and AXF13_RS02900

4. dTDP-6-deoxy-L-mannose:NADP+ 4-oxidoreductase, EC 1.1.1.133
   NADP + dTDP-rhamnose ⇌ NADPH + H+ + dTDP-4-oxo-L-rhamnose  (cytosol)
   Genes: AXF13_RS03225

5. 1D-myo-Inositol 3-phosphate phosphohydrolase, EC 3.1.3.25
   H2O + Inositol 3-phosphate → Phosphate + L-Inositol  (cytosol)
   Genes: AXF13_RS06425

6. ATP:D-glucose 6-phosphotransferase, EC 2.7.1.1, 2.7.1.2
   ATP + D-Glucose ⇌ ADP + H+ + D-glucose-6-phosphate  (cytosol)
   Genes: AXF13_RS04475

Genes: AXF13_RS07135, AXF13_RS02900, AXF13_RS07125, AXF13_RS07130, AXF13_RS06425, AXF13_RS04475, AXF13_RS03225

Subsystem: Streptomycin biosynthesis